Cardiolipin Biosynthesis CL(12:0/18:0/18:0/i-20:0) (SMP0265488)

Organism: Mus musculus
Category: Metabolite Pathway / Metabolic

Summary
Cardiolipin (CL) is an important component of the inner mitochondrial membrane where it constitutes about 20% of the total lipid composition. It is essential for the optimal function of numerous enzymes that are involved in mitochondrial energy metabolism (Wikipedia). Cardiolipin biosynthesis occurs mainly in the mitochondria, but there also exists an alternative synthesis route for CDP-diacylglycerol that takes place in the endoplasmic reticulum. This second route may supplement this pathway. All membrane-localized enzymes are coloured dark green in the image. First, dihydroxyacetone phosphate (or glycerone phosphate) from glycolysis is used by the cytosolic enzyme glycerol-3-phosphate dehydrogenase [NAD(+)] to synthesize sn-glycerol 3-phosphate. Second, the mitochondrial outer membrane enzyme glycerol-3-phosphate acyltransferase esterifies an acyl-group to the sn-1 position of sn-glycerol 3-phosphate to form 1-acyl-sn-glycerol 3-phosphate (lysophosphatidic acid or LPA). Third, the enzyme 1-acyl-sn-glycerol-3-phosphate acyltransferase converts LPA into phosphatidic acid (PA or 1,2-diacyl-sn-glycerol 3-phosphate) by esterifying an acyl-group to the sn-2 position of the glycerol backbone. PA is then transferred to the inner mitochondrial membrane to continue cardiolipin synthesis. Fourth, magnesium-dependent phosphatidate cytidylyltransferase catalyzes the conversion of PA into CDP-diacylglycerol. Fifth, CDP-diacylglycerol--glycerol-3-phosphate 3-phosphatidyltransferase synthesizes phosphatidylglycerophosphate (PGP). Sixth, phosphatidylglycerophosphatase and protein-tyrosine phosphatase dephosphorylates PGP to form phosphatidylglycerol (PG). Last, cardiolipin synthase catalyzes the synthesis of cardiolipin by transferring a phosphatidyl group from a second CDP-diacylglycerol to PG. It requires a divalent metal cation cofactor.

References
PMID 3027100, PMID 3755721, PMID 3015943, PMID 1721057, PMID 16682971, PMID 16141072